Cardiolipin Biosynthesis CL(14:0/a-17:0/18:2(9Z,11Z)/i-22:0) (PW204437)

Organism: Homo sapiens
Category: Metabolic

Description
Cardiolipin (CL) is an important component of the inner mitochondrial membrane where it constitutes about 20% of the total lipid composition. It is essential for the optimal function of numerous enzymes that are involved in mitochondrial energy metabolism (Wikipedia). Cardiolipin biosynthesis occurs mainly in the mitochondria, but there also exists an alternative synthesis route for CDP-diacylglycerol that takes place in the endoplasmic reticulum. This second route may supplement this pathway. All membrane-localized enzymes are coloured dark green in the image. First, dihydroxyacetone phosphate (or glycerone phosphate) from glycolysis is used by the cytosolic enzyme glycerol-3-phosphate dehydrogenase [NAD(+)] to synthesize sn-glycerol 3-phosphate. Second, the mitochondrial outer membrane enzyme glycerol-3-phosphate acyltransferase esterifies an acyl-group to the sn-1 position of sn-glycerol 3-phosphate to form 1-acyl-sn-glycerol 3-phosphate (lysophosphatidic acid or LPA). Third, the enzyme 1-acyl-sn-glycerol-3-phosphate acyltransferase converts LPA into phosphatidic acid (PA or 1,2-diacyl-sn-glycerol 3-phosphate) by esterifying an acyl-group to the sn-2 position of the glycerol backbone. PA is then transferred to the inner mitochondrial membrane to continue cardiolipin synthesis. Fourth, magnesium-dependent phosphatidate cytidylyltransferase catalyzes the conversion of PA into CDP-diacylglycerol. Fifth, CDP-diacylglycerol--glycerol-3-phosphate 3-phosphatidyltransferase synthesizes phosphatidylglycerophosphate (PGP). Sixth, phosphatidylglycerophosphatase and protein-tyrosine phosphatase dephosphorylates PGP to form phosphatidylglycerol (PG). Last, cardiolipin synthase catalyzes the synthesis of cardiolipin by transferring a phosphatidyl group from a second CDP-diacylglycerol to PG. It requires a divalent metal cation cofactor.

Reactions among these elements
1. Dihydroxyacetone phosphate + NADH => Glycerol 3-phosphate + NAD; catalysed by Glycerol-3-phosphate dehydrogenase [NAD(+)], cytoplasmic (GPD1)
2. Tetradecanoyl-CoA  + Glycerol 3-phosphate => Coenzyme A + LysoPA(14:0/0:0); catalysed by Glycerol-3-phosphate acyltransferase (GPAM), glycerol-3-phosphate acyltransferase

Proteins
Glycerol-3-phosphate dehydrogenase [NAD(+)], cytoplasmic (GPD1, P21695); 1-Acyl-sn-glycerol-3-phosphate acyltransferase epsilon (AGPAT5, Q9NUQ2); Phosphatidate cytidylyltransferase 2 (CDS2, O95674); CDP-diacylglycerol--glycerol-3-phosphate 3-phosphatidyltransferase, mitochondrial (PGS1, Q32NB8); Phosphatidylglycerophosphatase and protein-tyrosine phosphatase 1 (PTPMT1, Q8WUK0); Cardiolipin synthase (CRLS1, Q9UJA2); Glycerol-3-phosphate acyltransferase

Genes in the diagram
GPAM

Metabolites
Anteisoheptadecanoyl-CoA; CDP-DG(18:2(9Z,11Z)/i-22:0); Coenzyme A; Cytidine monophosphate; Cytidine triphosphate; Dihydroxyacetone phosphate; Glycerol 3-phosphate; Hydrogen Ion; LysoPA(14:0/0:0); NAD; NADH; PG(16:0/16:0); Phosphate; Pyrophosphate; Tetradecanoyl-CoA ; Water

References
PMID 16678169, PMID 21173190, PMID 22409430, PMID 16460752